# Folate transport and metabolism - Brevibacillus sp. NSP2.1
KEGG pathway brep04981
Organism: Brevibacillus sp. NSP2.1 (Prokaryotes > Bacteria > Bacilli > Brevibacillus)
Projected from a reference pathway through KEGG orthologs, so not all of it need apply to this organism.
Only part of this genome's gene assignments is listed here.
Class: Organismal Systems > Digestive system

[Genes]
- metH (M655_016610): 5-methyltetrahydrofolate--homocysteine methyltransferase [K00548; EC 2.1.1.13]
